One subsystem of B_wexlerae (DriesClose/Validation-PaRMMoSaHN), a genome-scale metabolic model of an organism or community that the file does not name: 8 reactions and 4 genes.

reaction | equation | compartment | EC | gene rule | PMID
L-Tryptophan:2-oxoglutarate aminotransferase | 2-Oxoglutarate + L-Tryptophan ⇌ L-Glutamate + Indolepyruvate | cytosol | 2.6.1.1, 2.6.1.57, 2.6.1.27 | KMAKEL_08250 | -
5-Hydroxy-L-tryptophan:2-oxoglutarate aminotransferase | 2-Oxoglutarate + 5-Hydroxy-L-tryptophan ⇌ L-Glutamate + 5-Hydroxyindolepyruvate | cytosol | 2.6.1.1, 2.6.1.57, 2.6.1.27 | KMAKEL_08250 | -
Phenyllactate:NAD+ oxidoreductase | NAD + PLCT ⇌ H+ + NADH + Phenylpyruvate | cytosol | 1.1.1.110, 1.1.1.222 | KMAKEL_00295 or KMAKEL_08630 | -
Phenyllactate:NADP+ oxidoreductase | NADP + PLCT ⇌ H+ + NADPH + Phenylpyruvate | cytosol | 1.1.1.110, 1.1.1.222 | KMAKEL_00295 or KMAKEL_08630 | -
Ferulate:CoA ligase (AMP-forming) | ATP + CoA + Ferulate → PPi + H+ + AMP + Feruloyl-CoA | cytosol | 6.2.1.34 | KMAKEL_13825 | -
4-hydroxyphenyllactate:NAD+ oxidoreductase | NAD + HPL ⇌ H+ + NADH + p-hydroxyphenylpyruvate | cytosol | 1.1.1.110, 1.1.1.222 | KMAKEL_00295 or KMAKEL_08630 | -
4-Hydroxyphenyllactate:NADP+ oxidoreductase | NADP + HPL ⇌ H+ + NADPH + p-hydroxyphenylpyruvate | cytosol | 1.1.1.110, 1.1.1.222 | KMAKEL_00295 or KMAKEL_08630 | -
4-Hydroxyphenyllactate:NAD+ oxidoreductase | NAD + 3-(3,4-Dihydroxyphenyl)lactate ⇌ H+ + NADH + 3-(3,4-Dihydroxyphenyl)pyruvate | cytosol | 1.1.1.237 | KMAKEL_08630 | -

Genes: KMAKEL_08250, KMAKEL_00295, KMAKEL_08630, KMAKEL_13825

Subsystem: rosmarinic acid biosynthesis I